ubiquinol-8 biosynthesis (eukaryotic) in Firmicutes bacterium CAG:24
Subsystem of 1263012.0 (lanl/friendlyNets), a genome-scale metabolic model of Firmicutes bacterium CAG:24. It holds 3 reactions.
The model file names no subsystems; reactions are grouped by the subsystem or pathway that their identifiers have in BiGG, VMH, KEGG or MetaCyc, so a group may be only a fragment of its pathway.

reaction | equation | compartment | EC | gene rule | PMID
RXN-9277 | NADPH + O2 + H+ + 3-Octaprenyl-4-hydroxybenzoate -> 3,4-dihydroxy-5-all-trans-octaprenylbenzoate + H2O + NADP | cytosol | 1.14.13.- | - | -
3-octaprenyl-4,5-dihydroxybenzoate methyltransferase | S-Adenosyl-L-methionine + 3,4-dihydroxy-5-all-trans-octaprenylbenzoate -> S-Adenosyl-homocysteine + H+ + 3-(3,7,11,15,19,23-octamethyltetracosa-2,6,10,14,18,22-hexaenyl) -4-hydroxy-5-methoxy-benzoic acid | cytosol | 2.1.1.114 | - | -
RXN-9283 | 3-(3,7,11,15,19,23-octamethyltetracosa-2,6,10,14,18,22-hexaenyl) -4-hydroxy-5-methoxy-benzoic acid + H+ -> CO2 + 2-Octaprenyl-6-methoxyphenol | cytosol | 4.1.1.- | - | -